Organism: Escherichia coli IAI39
Category: Metabolic
Propagated by homology from PW000815

Summary:
The biosynthesis of L-tryptophan begins with L-glutamine interacting with a chorismate through a anthranilate synthase which results in a L-glutamic acid, a pyruvic acid, a hydrogen ion and a 2-aminobenzoic acid. The aminobenzoic acid interacts with a phosphoribosyl pyrophosphate through an anthranilate synthase component II resulting in a pyrophosphate and a N-(5-phosphoribosyl)-anthranilate. The latter compound is then metabolized by an indole-3-glycerol phosphate synthase / phosphoribosylanthranilate isomerase resulting in a 1-(o-carboxyphenylamino)-1-deoxyribulose 5'-phosphate. This compound then interacts with a hydrogen ion through a indole-3-glycerol phosphate synthase / phosphoribosylanthranilate isomerase resulting in the release of carbon dioxide, a water molecule and a (1S,2R)-1-C-(indol-3-yl)glycerol 3-phosphate. The latter compound then interacts with a D-glyceraldehyde 3-phosphate and an Indole. The indole interacts with an L-serine through a tryptophan synthase, β subunit dimer resulting in a water molecule and an L-tryptophan. The metabolism of L-tryptophan starts with L-tryptophan being dehydrogenated by a tryptophanase / L-cysteine desulfhydrase resulting in the release of a hydrogen ion, an Indole and a 2-aminoacrylic acid. The latter compound is isomerized into a 2-iminopropanoate. This compound then interacts with a water molecule and a hydrogen ion spontaneously resulting in the release of an Ammonium and a pyruvic acid. The pyruvic acid then interacts with a coenzyme A through a NAD driven pyruvate dehydrogenase complex resulting in the release of a NADH, a carbon dioxide and an Acetyl-CoA

Pathway: Tryptophan Metabolism (PW415273)